Vitamin D metabolism in Homo sapiens
Subsystem of ecModel_batch (SysBioChalmers/EnzymeConstrained_humanModels), a genome-scale metabolic model of Homo sapiens. It holds 46 reactions and 5 genes.

reaction | equation | compartment | EC | gene rule | PMID
HMR_2114: HMR 2114 | provitamin D3 -> vitamin D3 | cytosol | - | - | -
HMR_2115No1: (No1) | H+ [cytosol] + NADPH [cytosol] + O2 [cytosol] + vitamin D3 [cytosol] + 0.034722 prot_Q6VVX0 [extracellular] -> calcidiol [cytosol] + H2O [cytosol] + NADP+ [cytosol] | several | - | CYP2R1 | -
arm_HMR_2129: (arm) | calcidiol + H+ + NADPH + O2 -> pmet_HMR_2129 | cytosol | - | COQ6 or CYP4V2 | -
HMR_2129No1: (No1) | 1.177e-05 prot_Q9Y2Z9 [extracellular] + pmet_HMR_2129 [cytosol] -> 23s,25-dihydroxyvitamin D3 [cytosol] + H2O [cytosol] + NADP+ [cytosol] | several | - | COQ6 | -
arm_HMR_2131: (arm) | 23s,25-dihydroxyvitamin D3 + H+ + NADH + O2 -> pmet_HMR_2131 | cytosol | - | COQ6 or CYP4V2 | -
HMR_2131No1: (No1) | 0.00099206 prot_Q9Y2Z9 [extracellular] + pmet_HMR_2131 [cytosol] -> 23S,25,26-trihydroxyvitamin D3 [cytosol] + H2O [cytosol] + NAD+ [cytosol] | several | - | COQ6 | -
arm_HMR_2133: (arm) | 23S,25,26-trihydroxyvitamin D3 + O2 -> pmet_HMR_2133 | cytosol | - | COQ6 or CYP4V2 | -
HMR_2133No1: (No1) | 1.7147e-05 prot_Q9Y2Z9 [extracellular] + pmet_HMR_2133 [cytosol] -> 25-hydroxyvitamin D3-26,23-lactol [cytosol] + H2O2 [cytosol] | several | - | COQ6 | -
arm_HMR_2135: (arm) | 25-hydroxyvitamin D3-26,23-lactol + O2 -> pmet_HMR_2135 | cytosol | - | COQ6 or CYP4V2 | -
HMR_2135No1: (No1) | 1.7147e-05 prot_Q9Y2Z9 [extracellular] + pmet_HMR_2135 [cytosol] -> 25-hydroxyvitamin D3-26,23-lactone [cytosol] + H2O2 [cytosol] | several | - | COQ6 | -
HMR_2135No2: (No2) | 1.7147e-05 prot_Q6ZWL3 [extracellular] + pmet_HMR_2135 [cytosol] -> 25-hydroxyvitamin D3-26,23-lactone [cytosol] + H2O2 [cytosol] | several | - | CYP4V2 | -
HMR_2133No2: (No2) | 1.7147e-05 prot_Q6ZWL3 [extracellular] + pmet_HMR_2133 [cytosol] -> 25-hydroxyvitamin D3-26,23-lactol [cytosol] + H2O2 [cytosol] | several | - | CYP4V2 | -
HMR_2131No2: (No2) | 0.00099206 prot_Q6ZWL3 [extracellular] + pmet_HMR_2131 [cytosol] -> 23S,25,26-trihydroxyvitamin D3 [cytosol] + H2O [cytosol] + NAD+ [cytosol] | several | - | CYP4V2 | -
HMR_2129No2: (No2) | 1.177e-05 prot_Q6ZWL3 [extracellular] + pmet_HMR_2129 [cytosol] -> 23s,25-dihydroxyvitamin D3 [cytosol] + H2O [cytosol] + NADP+ [cytosol] | several | - | CYP4V2 | -
HMR_2117No1: (No1) | H+ [mitochondria] + NADPH [mitochondria] + O2 [mitochondria] + vitamin D3 [mitochondria] + 0.0038052 prot_Q02318 [extracellular] -> calcidiol [mitochondria] + H2O [mitochondria] + NADP+ [mitochondria] | several | - | CYP27A1 | -
HMR_2138No1: (No1) | calcidiol [mitochondria] + H+ [mitochondria] + NADPH [mitochondria] + O2 [mitochondria] + 0.039683 prot_Q07973 [extracellular] -> (24R)-24,25-dihydroxycalciol [mitochondria] + H2O [mitochondria] + NADP+ [mitochondria] | several | - | CYP24A1 | -
HMR_8006 | (24R)-24,25-dihydroxycalciol + H+ + NADPH + O2 -> calcitetrol + H2O + NADP+ | mitochondria | - | - | -
arm_HMR_2143: (arm) | calcitetrol + H+ + NADPH + O2 -> pmet_HMR_2143 | mitochondria | - | COQ6 or CYP4V2 | -
HMR_2143No1: (No1) | 1.177e-05 prot_Q9Y2Z9 [extracellular] + pmet_HMR_2143 [mitochondria] -> 24-oxo-1alpha,25-dihydroxyvitamin D3 [mitochondria] + 2 H2O [mitochondria] + NADP+ [mitochondria] | several | - | COQ6 | -
arm_HMR_2145: (arm) | 24-oxo-1alpha,25-dihydroxyvitamin D3 + H+ + NADPH + O2 -> pmet_HMR_2145 | mitochondria | - | COQ6 or CYP4V2 | -
HMR_2145No1: (No1) | 1.177e-05 prot_Q9Y2Z9 [extracellular] + pmet_HMR_2145 [mitochondria] -> 24-oxo-1alpha,23,25-trihydroxyvitamin D3 [mitochondria] + H2O [mitochondria] + NADP+ [mitochondria] | several | - | COQ6 | -
HMR_2145No2: (No2) | 1.177e-05 prot_Q6ZWL3 [extracellular] + pmet_HMR_2145 [mitochondria] -> 24-oxo-1alpha,23,25-trihydroxyvitamin D3 [mitochondria] + H2O [mitochondria] + NADP+ [mitochondria] | several | - | CYP4V2 | -
HMR_2143No2: (No2) | 1.177e-05 prot_Q6ZWL3 [extracellular] + pmet_HMR_2143 [mitochondria] -> 24-oxo-1alpha,25-dihydroxyvitamin D3 [mitochondria] + 2 H2O [mitochondria] + NADP+ [mitochondria] | several | - | CYP4V2 | -
arm_HMR_2130_REV: (reversible) (arm) | calcidiol + H+ + NADPH + O2 -> pmet_HMR_2130_REV | mitochondria | - | COQ6 or CYP4V2 | -
HMR_2130_REVNo1: (reversible) (No1) | 1.177e-05 prot_Q9Y2Z9 [extracellular] + pmet_HMR_2130_REV [mitochondria] -> 23s,25-dihydroxyvitamin D3 [mitochondria] + H2O [mitochondria] + NADP+ [mitochondria] | several | - | COQ6 | -
arm_HMR_2130: (arm) | 23s,25-dihydroxyvitamin D3 + H2O + NADP+ -> pmet_HMR_2130 | mitochondria | - | COQ6 or CYP4V2 | -
HMR_2130No1: (No1) | 6.5669e-06 prot_Q9Y2Z9 [extracellular] + pmet_HMR_2130 [mitochondria] -> calcidiol [mitochondria] + H+ [mitochondria] + NADPH [mitochondria] + O2 [mitochondria] | several | - | COQ6 | -
HMR_2130No2: (No2) | 6.5669e-06 prot_Q6ZWL3 [extracellular] + pmet_HMR_2130 [mitochondria] -> calcidiol [mitochondria] + H+ [mitochondria] + NADPH [mitochondria] + O2 [mitochondria] | several | - | CYP4V2 | -
arm_HMR_2132: (arm) | 23s,25-dihydroxyvitamin D3 + H+ + NADH + O2 -> pmet_HMR_2132 | mitochondria | - | COQ6 or CYP4V2 | -
HMR_2132No1: (No1) | 0.00099206 prot_Q9Y2Z9 [extracellular] + pmet_HMR_2132 [mitochondria] -> 23S,25,26-trihydroxyvitamin D3 [mitochondria] + H2O [mitochondria] + NAD+ [mitochondria] | several | - | COQ6 | -
arm_HMR_2134: (arm) | 23S,25,26-trihydroxyvitamin D3 + O2 -> pmet_HMR_2134 | mitochondria | - | COQ6 or CYP4V2 | -
HMR_2134No1: (No1) | 1.7147e-05 prot_Q9Y2Z9 [extracellular] + pmet_HMR_2134 [mitochondria] -> 25-hydroxyvitamin D3-26,23-lactol [mitochondria] + H2O2 [mitochondria] | several | - | COQ6 | -
arm_HMR_2136: (arm) | 25-hydroxyvitamin D3-26,23-lactol + O2 -> pmet_HMR_2136 | mitochondria | - | COQ6 or CYP4V2 | -
HMR_2136No1: (No1) | 1.7147e-05 prot_Q9Y2Z9 [extracellular] + pmet_HMR_2136 [mitochondria] -> 25-hydroxyvitamin D3-26,23-lactone [mitochondria] + H2O2 [mitochondria] | several | - | COQ6 | -
HMR_2136No2: (No2) | 1.7147e-05 prot_Q6ZWL3 [extracellular] + pmet_HMR_2136 [mitochondria] -> 25-hydroxyvitamin D3-26,23-lactone [mitochondria] + H2O2 [mitochondria] | several | - | CYP4V2 | -
HMR_2134No2: (No2) | 1.7147e-05 prot_Q6ZWL3 [extracellular] + pmet_HMR_2134 [mitochondria] -> 25-hydroxyvitamin D3-26,23-lactol [mitochondria] + H2O2 [mitochondria] | several | - | CYP4V2 | -
HMR_2132No2: (No2) | 0.00099206 prot_Q6ZWL3 [extracellular] + pmet_HMR_2132 [mitochondria] -> 23S,25,26-trihydroxyvitamin D3 [mitochondria] + H2O [mitochondria] + NAD+ [mitochondria] | several | - | CYP4V2 | -
HMR_2130_REVNo2: (reversible) (No2) | 1.177e-05 prot_Q6ZWL3 [extracellular] + pmet_HMR_2130_REV [mitochondria] -> 23s,25-dihydroxyvitamin D3 [mitochondria] + H2O [mitochondria] + NADP+ [mitochondria] | several | - | CYP4V2 | -
HMR_2139No1: (No1) | (24R)-24,25-dihydroxycalciol [cytosol] + H+ [cytosol] + NADH [cytosol] + O2 [cytosol] + 0.039683 prot_Q07973 [extracellular] -> calcitetrol [cytosol] + H2O [cytosol] + NAD+ [cytosol] | several | - | CYP24A1 | -
arm_HMR_2142: (arm) | calcitetrol + H+ + NADPH + O2 -> pmet_HMR_2142 | cytosol | - | COQ6 or CYP4V2 | -
HMR_2142No1: (No1) | 1.177e-05 prot_Q9Y2Z9 [extracellular] + pmet_HMR_2142 [cytosol] -> 24-oxo-1alpha,25-dihydroxyvitamin D3 [cytosol] + 2 H2O [cytosol] + NADP+ [cytosol] | several | - | COQ6 | -
arm_HMR_2144: (arm) | 24-oxo-1alpha,25-dihydroxyvitamin D3 + H+ + NADPH + O2 -> pmet_HMR_2144 | cytosol | - | COQ6 or CYP4V2 | -
HMR_2144No1: (No1) | 1.177e-05 prot_Q9Y2Z9 [extracellular] + pmet_HMR_2144 [cytosol] -> 24-oxo-1alpha,23,25-trihydroxyvitamin D3 [cytosol] + H2O [cytosol] + NADP+ [cytosol] | several | - | COQ6 | -
HMR_2144No2: (No2) | 1.177e-05 prot_Q6ZWL3 [extracellular] + pmet_HMR_2144 [cytosol] -> 24-oxo-1alpha,23,25-trihydroxyvitamin D3 [cytosol] + H2O [cytosol] + NADP+ [cytosol] | several | - | CYP4V2 | -
HMR_2142No2: (No2) | 1.177e-05 prot_Q6ZWL3 [extracellular] + pmet_HMR_2142 [cytosol] -> 24-oxo-1alpha,25-dihydroxyvitamin D3 [cytosol] + 2 H2O [cytosol] + NADP+ [cytosol] | several | - | CYP4V2 | -
HMR_7996No1: (No1) | H+ [mitochondria] + NADPH [mitochondria] + O2 [mitochondria] + vitamin D2 [mitochondria] + 0.0038052 prot_Q02318 [extracellular] -> 25-hydroxyvitamin D2 [mitochondria] + H2O [mitochondria] + NADP+ [mitochondria] | several | - | CYP27A1 | -

Genes: CYP2R1, CYP27A1, COQ6, CYP4V2, CYP24A1